Cardiolipin Biosynthesis CL(i-13:0/i-18:0/a-13:0/i-15:0) (SMP0058864, PW059793)

Organism: Homo sapiens
Category: Disease

Summary
Cardiolipin (CL) is an important component of the inner mitochondrial membrane where it constitutes about 20% of the total lipid composition. It is essential for the optimal function of numerous enzymes that are involved in mitochondrial energy metabolism. (Wikipedia) Cardiolipin biosynthesis occurs mainly in the mitochondria, but there also exists an alternative synthesis route for CDP-diacylglycerol that takes place in the endoplasmic reticulum. This second route may supplement this pathway. All membrane-localized enzymes are coloured dark green in the image. First, dihydroxyacetone phosphate (or glycerone phosphate) from glycolysis is used by the cytosolic enzyme glycerol-3-phosphate dehydrogenase [NAD(+)] to synthesize sn-glycerol 3-phosphate. Second, the mitochondrial outer membrane enzyme glycerol-3-phosphate acyltransferase esterifies an acyl-group to the sn-1 position of sn-glycerol 3-phosphate to form 1-acyl-sn-glycerol 3-phosphate (lysophosphatidic acid or LPA). Third, the enzyme 1-acyl-sn-glycerol-3-phosphate acyltransferase converts LPA into phosphatidic acid (PA or 1,2-diacyl-sn-glycerol 3-phosphate) by esterifying an acyl-group to the sn-2 position of the glycerol backbone. PA is then transferred to the inner mitochondrial membrane to continue cardiolipin synthesis. Fourth, magnesium-dependent phosphatidate cytidylyltransferase catalyzes the conversion of PA into CDP-diacylglycerol. Fifth, CDP-diacylglycerol--glycerol-3-phosphate 3-phosphatidyltransferase synthesizes phosphatidylglycerophosphate (PGP). Sixth, phosphatidylglycerophosphatase and protein-tyrosine phosphatase dephosphorylates PGP to form phosphatidylglycerol (PG). Last, cardiolipin synthase catalyzes the synthesis of cardiolipin by transferring a phosphatidyl group from a second CDP-diacylglycerol to PG. It requires a divalent metal cation cofactor. Newly synthesized cardiolipins undergo remodeling, a process carried out by the enzyme tafazzin. A mutated tafazzin gene disrupts this post-synthetic remodeling and causes Barth syndrome (BTHS), an X-linked human disease (PMID: 16973164). BTHS patients seem to lack acyl specificity and consequently, many potential cardiolipin species can exist (PMID: 16226238).

Steps
1. NADH + Dihydroxyacetone phosphate + Hydrogen Ion => NAD + Glycerol 3-phosphate; catalysed by Glycerol-3-phosphate dehydrogenase [NAD(+)], cytoplasmic (GPD1)
2. Isotridecanoyl-CoA + Glycerol 3-phosphate => Coenzyme A + LPA(i-13:0/0:0); catalysed by Glycerol-3-phosphate acyltransferase 1, mitochondrial (GPAM)
3. LPA(i-13:0/0:0) + Isooctadecanoyl-CoA => Coenzyme A + PA(i-13:0/i-18:0); catalysed by 1-acyl-sn-glycerol-3-phosphate acyltransferase epsilon (AGPAT5)
4. Cytidine triphosphate + PA(i-13:0/i-18:0) => CDP-DG(i-13:0/i-18:0) + Pyrophosphate; catalysed by Phosphatidate cytidylyltransferase 2 (CDS2); EC 2.7.7.41
5. CDP-DG(i-13:0/i-18:0) + Glycerol 3-phosphate => Cytidine monophosphate + PGP(i-13:0/i-18:0); catalysed by CDP-diacylglycerol--glycerol-3-phosphate 3-phosphatidyltransferase, mitochondrial (PGS1); EC 2.7.8.5
6. PGP(i-13:0/i-18:0) + Water => PG(i-13:0/i-18:0) + Phosphate; catalysed by Phosphatidylglycerophosphatase and protein-tyrosine phosphatase 1 (PTPMT1)
7. PG(i-13:0/i-18:0) + CDP-DG(a-13:0/i-15:0) => Cytidine monophosphate + CL(i-13:0/i-18:0/a-13:0/i-15:0); catalysed by Cardiolipin synthase (CRLS1)

Linked pathways
Glycolysis via Dihydroxyacetone phosphate

Proteins
Phosphatidate cytidylyltransferase 2 (CDS2, O95674); Cardiolipin synthase (CRLS1, Q9UJA2); CDP-diacylglycerol--glycerol-3-phosphate 3-phosphatidyltransferase, mitochondrial (PGS1, Q32NB8); Glycerol-3-phosphate acyltransferase 1, mitochondrial (GPAM, Q9HCL2); Glycerol-3-phosphate dehydrogenase [NAD(+)], cytoplasmic (GPD1, P21695); Phosphatidylglycerophosphatase and protein-tyrosine phosphatase 1 (PTPMT1, Q8WUK0); 1-acyl-sn-glycerol-3-phosphate acyltransferase epsilon (AGPAT5, Q9NUQ2)

Metabolites
CDP-DG(a-13:0/i-15:0); CDP-DG(i-13:0/i-18:0); CL(i-13:0/i-18:0/a-13:0/i-15:0); Coenzyme A; Cytidine monophosphate; Cytidine triphosphate; Dihydroxyacetone phosphate; Glycerol 3-phosphate; Hydrogen Ion; Isooctadecanoyl-CoA; Isotridecanoyl-CoA; LPA(i-13:0/0:0); NAD; NADH; PA(i-13:0/i-18:0); PG(i-13:0/i-18:0); PGP(i-13:0/i-18:0); Phosphate; Pyrophosphate; Water

References
PMID 16678169, PMID 21173190, PMID 22409430, PMID 18238778, PMID 16460752, PMID 24549054, PMID 7772607, PMID 14702039, PMID 17974005